HepG2_ecModel_batch (SysBioChalmers/EnzymeConstrained_humanModels): Transport (part 67 of 78)
Organism: an organism or community that the file does not name
16366 reactions and 2061 genes.
The model file names no subsystems; reactions are grouped by the subsystem or pathway that their identifiers have in BiGG, VMH, KEGG or MetaCyc, so a group may be only a fragment of its pathway.

reaction | equation | compartment | EC | gene rule | PMID
HMR_6484No16: (No16) | 12.8601 prot_Q15067 [extracellular] + pmet_HMR_6484 [mitochondria] => 9-carboxy-alpha-chromanol [mitochondria] + acetyl-CoA [mitochondria] + AMP [mitochondria] + H2O2 [mitochondria] + NADH [mitochondria] + PPi [mitochondria] | several | - | - | -
HMR_6484No19: (No19) | 1.87688e-05 prot_P42765 [extracellular] + pmet_HMR_6484 [mitochondria] => 9-carboxy-alpha-chromanol [mitochondria] + acetyl-CoA [mitochondria] + AMP [mitochondria] + H2O2 [mitochondria] + NADH [mitochondria] + PPi [mitochondria] | several | - | - | -
HMR_6484No21: (No21) | 8.41751e-07 prot_Q86TX2 [extracellular] + pmet_HMR_6484 [mitochondria] => 9-carboxy-alpha-chromanol [mitochondria] + acetyl-CoA [mitochondria] + AMP [mitochondria] + H2O2 [mitochondria] + NADH [mitochondria] + PPi [mitochondria] | several | - | - | -
HMR_6486No1: (No1) | 1.87688e-05 prot_P09110 [extracellular] + pmet_HMR_6486 [mitochondria] => 7-carboxy-alpha-chromanol [mitochondria] + AMP [mitochondria] + H2O2 [mitochondria] + NADH [mitochondria] + PPi [mitochondria] + propanoyl-CoA [mitochondria] | several | - | - | -
HMR_6486No2: (No2) | 1.52877e-07 prot_Q99714 [extracellular] + pmet_HMR_6486 [mitochondria] => 7-carboxy-alpha-chromanol [mitochondria] + AMP [mitochondria] + H2O2 [mitochondria] + NADH [mitochondria] + PPi [mitochondria] + propanoyl-CoA [mitochondria] | several | - | - | -
HMR_6486No3: (No3) | 2.38368e-06 prot_P40939 [extracellular] + pmet_HMR_6486 [mitochondria] => 7-carboxy-alpha-chromanol [mitochondria] + AMP [mitochondria] + H2O2 [mitochondria] + NADH [mitochondria] + PPi [mitochondria] + propanoyl-CoA [mitochondria] | several | - | - | -
HMR_6486No4: (No4) | 12.8601 prot_O15254 [extracellular] + pmet_HMR_6486 [mitochondria] => 7-carboxy-alpha-chromanol [mitochondria] + AMP [mitochondria] + H2O2 [mitochondria] + NADH [mitochondria] + PPi [mitochondria] + propanoyl-CoA [mitochondria] | several | - | - | -
HMR_6486No5: (No5) | 8.41751e-07 prot_O00154 [extracellular] + pmet_HMR_6486 [mitochondria] => 7-carboxy-alpha-chromanol [mitochondria] + AMP [mitochondria] + H2O2 [mitochondria] + NADH [mitochondria] + PPi [mitochondria] + propanoyl-CoA [mitochondria] | several | - | - | -
HMR_6486No7: (No7) | 8.41751e-07 prot_P49753 [extracellular] + pmet_HMR_6486 [mitochondria] => 7-carboxy-alpha-chromanol [mitochondria] + AMP [mitochondria] + H2O2 [mitochondria] + NADH [mitochondria] + PPi [mitochondria] + propanoyl-CoA [mitochondria] | several | - | - | -
HMR_6486No8: (No8) | 4.90167e-08 prot_P30084 [extracellular] + pmet_HMR_6486 [mitochondria] => 7-carboxy-alpha-chromanol [mitochondria] + AMP [mitochondria] + H2O2 [mitochondria] + NADH [mitochondria] + PPi [mitochondria] + propanoyl-CoA [mitochondria] | several | - | - | -
HMR_6486No10: (No10) | 1.41723e-06 prot_P51659 [extracellular] + pmet_HMR_6486 [mitochondria] => 7-carboxy-alpha-chromanol [mitochondria] + AMP [mitochondria] + H2O2 [mitochondria] + NADH [mitochondria] + PPi [mitochondria] + propanoyl-CoA [mitochondria] | several | - | - | -
HMR_6486No11: (No11) | 1.87688e-05 prot_P55084 [extracellular] + pmet_HMR_6486 [mitochondria] => 7-carboxy-alpha-chromanol [mitochondria] + AMP [mitochondria] + H2O2 [mitochondria] + NADH [mitochondria] + PPi [mitochondria] + propanoyl-CoA [mitochondria] | several | - | - | -
HMR_6486No12: (No12) | 1.52877e-07 prot_Q16836 [extracellular] + pmet_HMR_6486 [mitochondria] => 7-carboxy-alpha-chromanol [mitochondria] + AMP [mitochondria] + H2O2 [mitochondria] + NADH [mitochondria] + PPi [mitochondria] + propanoyl-CoA [mitochondria] | several | - | - | -
HMR_6486No13: (No13) | 0.00957854 prot_O14975 [extracellular] + pmet_HMR_6486 [mitochondria] => 7-carboxy-alpha-chromanol [mitochondria] + AMP [mitochondria] + H2O2 [mitochondria] + NADH [mitochondria] + PPi [mitochondria] + propanoyl-CoA [mitochondria] | several | - | - | -
HMR_6486No16: (No16) | 12.8601 prot_Q15067 [extracellular] + pmet_HMR_6486 [mitochondria] => 7-carboxy-alpha-chromanol [mitochondria] + AMP [mitochondria] + H2O2 [mitochondria] + NADH [mitochondria] + PPi [mitochondria] + propanoyl-CoA [mitochondria] | several | - | - | -
HMR_6486No19: (No19) | 1.87688e-05 prot_P42765 [extracellular] + pmet_HMR_6486 [mitochondria] => 7-carboxy-alpha-chromanol [mitochondria] + AMP [mitochondria] + H2O2 [mitochondria] + NADH [mitochondria] + PPi [mitochondria] + propanoyl-CoA [mitochondria] | several | - | - | -
HMR_6486No21: (No21) | 8.41751e-07 prot_Q86TX2 [extracellular] + pmet_HMR_6486 [mitochondria] => 7-carboxy-alpha-chromanol [mitochondria] + AMP [mitochondria] + H2O2 [mitochondria] + NADH [mitochondria] + PPi [mitochondria] + propanoyl-CoA [mitochondria] | several | - | - | -
HMR_6992No1: (No1) | 2.17865e-05 prot_P20815 [extracellular] + pmet_HMR_6992 [cytosol] => benzo[a]pyrene-9,10-oxide [cytosol] + H2O [cytosol] + NADP+ [cytosol] | several | - | - | -
HMR_6992No2: (No2) | 2.17865e-05 prot_P04798 [extracellular] + pmet_HMR_6992 [cytosol] => benzo[a]pyrene-9,10-oxide [cytosol] + H2O [cytosol] + NADP+ [cytosol] | several | - | - | -
HMR_6992No3: (No3) | 2.17865e-05 prot_P24462 [extracellular] + pmet_HMR_6992 [cytosol] => benzo[a]pyrene-9,10-oxide [cytosol] + H2O [cytosol] + NADP+ [cytosol] | several | - | - | -
HMR_6993No1: (No1) | 2.17865e-05 prot_P20815 [extracellular] + pmet_HMR_6993 [cytosol] => benzo[a]pyrene-7,8-oxide [cytosol] + H2O [cytosol] + NADP+ [cytosol] | several | - | - | -
HMR_6993No2: (No2) | 2.17865e-05 prot_P04798 [extracellular] + pmet_HMR_6993 [cytosol] => benzo[a]pyrene-7,8-oxide [cytosol] + H2O [cytosol] + NADP+ [cytosol] | several | - | - | -
HMR_6993No3: (No3) | 2.17865e-05 prot_P24462 [extracellular] + pmet_HMR_6993 [cytosol] => benzo[a]pyrene-7,8-oxide [cytosol] + H2O [cytosol] + NADP+ [cytosol] | several | - | - | -
HMR_6994No1: (No1) | 2.17865e-05 prot_P20815 [extracellular] + pmet_HMR_6994 [cytosol] => benzo[a]pyrene-4,5-oxide [cytosol] + H2O [cytosol] + NADP+ [cytosol] | several | - | - | -
HMR_6994No2: (No2) | 2.17865e-05 prot_P04798 [extracellular] + pmet_HMR_6994 [cytosol] => benzo[a]pyrene-4,5-oxide [cytosol] + H2O [cytosol] + NADP+ [cytosol] | several | - | - | -
HMR_6994No3: (No3) | 2.17865e-05 prot_P24462 [extracellular] + pmet_HMR_6994 [cytosol] => benzo[a]pyrene-4,5-oxide [cytosol] + H2O [cytosol] + NADP+ [cytosol] | several | - | - | -
HMR_6999No1: (No1) | 2.17865e-05 prot_P20815 [extracellular] + pmet_HMR_6999 [cytosol] => benzo[a]pyrene-7,8-dihydrodiol-9,10-oxide [cytosol] + H2O [cytosol] + NADP+ [cytosol] | several | - | - | -
HMR_6999No2: (No2) | 2.17865e-05 prot_P04798 [extracellular] + pmet_HMR_6999 [cytosol] => benzo[a]pyrene-7,8-dihydrodiol-9,10-oxide [cytosol] + H2O [cytosol] + NADP+ [cytosol] | several | - | - | -
HMR_6999No3: (No3) | 2.17865e-05 prot_P24462 [extracellular] + pmet_HMR_6999 [cytosol] => benzo[a]pyrene-7,8-dihydrodiol-9,10-oxide [cytosol] + H2O [cytosol] + NADP+ [cytosol] | several | - | - | -
HMR_7000No1: (No1) | 2.17865e-05 prot_P20815 [extracellular] + pmet_HMR_7000 [cytosol] => 9-hydroxybenzo[a]pyrene-4,5-oxide [cytosol] + H2O [cytosol] + NADP+ [cytosol] | several | - | - | -
HMR_7000No2: (No2) | 2.17865e-05 prot_P04798 [extracellular] + pmet_HMR_7000 [cytosol] => 9-hydroxybenzo[a]pyrene-4,5-oxide [cytosol] + H2O [cytosol] + NADP+ [cytosol] | several | - | - | -
HMR_7000No3: (No3) | 2.17865e-05 prot_P24462 [extracellular] + pmet_HMR_7000 [cytosol] => 9-hydroxybenzo[a]pyrene-4,5-oxide [cytosol] + H2O [cytosol] + NADP+ [cytosol] | several | - | - | -
HMR_7001No1: (No1) | 2.17865e-05 prot_P20815 [extracellular] + pmet_HMR_7001 [cytosol] => (1R,2S)-naphthalene 1,2-oxide [cytosol] + H2O [cytosol] + NADP+ [cytosol] | several | - | - | -
HMR_7001No2: (No2) | 2.17865e-05 prot_P04798 [extracellular] + pmet_HMR_7001 [cytosol] => (1R,2S)-naphthalene 1,2-oxide [cytosol] + H2O [cytosol] + NADP+ [cytosol] | several | - | - | -
HMR_7001No3: (No3) | 2.17865e-05 prot_P24462 [extracellular] + pmet_HMR_7001 [cytosol] => (1R,2S)-naphthalene 1,2-oxide [cytosol] + H2O [cytosol] + NADP+ [cytosol] | several | - | - | -
HMR_7002No1: (No1) | 2.17865e-05 prot_P20815 [extracellular] + pmet_HMR_7002 [cytosol] => (1S,2R)-naphthalene 1,2-oxide [cytosol] + H2O [cytosol] + NADP+ [cytosol] | several | - | - | -
HMR_7002No2: (No2) | 2.17865e-05 prot_P04798 [extracellular] + pmet_HMR_7002 [cytosol] => (1S,2R)-naphthalene 1,2-oxide [cytosol] + H2O [cytosol] + NADP+ [cytosol] | several | - | - | -
HMR_7002No3: (No3) | 2.17865e-05 prot_P24462 [extracellular] + pmet_HMR_7002 [cytosol] => (1S,2R)-naphthalene 1,2-oxide [cytosol] + H2O [cytosol] + NADP+ [cytosol] | several | - | - | -
HMR_7017No1: (No1) | 2.17865e-05 prot_P20815 [extracellular] + pmet_HMR_7017 [cytosol] => aflatoxin Q1 [cytosol] + H2O [cytosol] + NADP+ [cytosol] | several | - | - | -
HMR_7017No2: (No2) | 2.17865e-05 prot_P04798 [extracellular] + pmet_HMR_7017 [cytosol] => aflatoxin Q1 [cytosol] + H2O [cytosol] + NADP+ [cytosol] | several | - | - | -
HMR_7017No3: (No3) | 2.17865e-05 prot_P24462 [extracellular] + pmet_HMR_7017 [cytosol] => aflatoxin Q1 [cytosol] + H2O [cytosol] + NADP+ [cytosol] | several | - | - | -
HMR_7019No1: (No1) | 2.17865e-05 prot_P20815 [extracellular] + pmet_HMR_7019 [cytosol] => aflatoxin M1-8,9-epoxide [cytosol] + H2O [cytosol] + NADP+ [cytosol] | several | - | - | -
HMR_7019No2: (No2) | 2.17865e-05 prot_P04798 [extracellular] + pmet_HMR_7019 [cytosol] => aflatoxin M1-8,9-epoxide [cytosol] + H2O [cytosol] + NADP+ [cytosol] | several | - | - | -
HMR_7019No3: (No3) | 2.17865e-05 prot_P24462 [extracellular] + pmet_HMR_7019 [cytosol] => aflatoxin M1-8,9-epoxide [cytosol] + H2O [cytosol] + NADP+ [cytosol] | several | - | - | -
HMR_7021No1: (No1) | 2.17865e-05 prot_P20815 [extracellular] + pmet_HMR_7021 [cytosol] => aflatoxin B1-exo-8,9-epoxide [cytosol] + H2O [cytosol] + NADP+ [cytosol] | several | - | - | -
HMR_7021No2: (No2) | 2.17865e-05 prot_P04798 [extracellular] + pmet_HMR_7021 [cytosol] => aflatoxin B1-exo-8,9-epoxide [cytosol] + H2O [cytosol] + NADP+ [cytosol] | several | - | - | -
HMR_7021No3: (No3) | 2.17865e-05 prot_P24462 [extracellular] + pmet_HMR_7021 [cytosol] => aflatoxin B1-exo-8,9-epoxide [cytosol] + H2O [cytosol] + NADP+ [cytosol] | several | - | - | -
HMR_7030No1: (No1) | 2.17865e-05 prot_P20815 [extracellular] + pmet_HMR_7030 [cytosol] => H2O [cytosol] + NADP+ [cytosol] + TAG epoxide [cytosol] | several | - | - | -
HMR_7030No2: (No2) | 2.17865e-05 prot_P04798 [extracellular] + pmet_HMR_7030 [cytosol] => H2O [cytosol] + NADP+ [cytosol] + TAG epoxide [cytosol] | several | - | - | -
HMR_7030No3: (No3) | 2.17865e-05 prot_P24462 [extracellular] + pmet_HMR_7030 [cytosol] => H2O [cytosol] + NADP+ [cytosol] + TAG epoxide [cytosol] | several | - | - | -
HMR_7033No1: (No1) | 2.17865e-05 prot_P20815 [extracellular] + pmet_HMR_7033 [cytosol] => chloral [cytosol] + H2O [cytosol] + NADP+ [cytosol] | several | - | - | -
HMR_7033No2: (No2) | 2.17865e-05 prot_P04798 [extracellular] + pmet_HMR_7033 [cytosol] => chloral [cytosol] + H2O [cytosol] + NADP+ [cytosol] | several | - | - | -
HMR_7033No3: (No3) | 2.17865e-05 prot_P24462 [extracellular] + pmet_HMR_7033 [cytosol] => chloral [cytosol] + H2O [cytosol] + NADP+ [cytosol] | several | - | - | -
HMR_7036No1: (No1) | 4.3573e-05 prot_P20815 [extracellular] + pmet_HMR_7036 [cytosol] => 3 H2O [cytosol] + 2 NADP+ [cytosol] + trichloroacetate [cytosol] | several | - | - | -
HMR_7036No2: (No2) | 4.3573e-05 prot_P04798 [extracellular] + pmet_HMR_7036 [cytosol] => 3 H2O [cytosol] + 2 NADP+ [cytosol] + trichloroacetate [cytosol] | several | - | - | -
HMR_7036No3: (No3) | 4.3573e-05 prot_P24462 [extracellular] + pmet_HMR_7036 [cytosol] => 3 H2O [cytosol] + 2 NADP+ [cytosol] + trichloroacetate [cytosol] | several | - | - | -
HMR_7040No1: (No1) | 2.17865e-05 prot_P20815 [extracellular] + pmet_HMR_7040 [cytosol] => bromobenzene-3,4-oxide [cytosol] + H2O [cytosol] + NADP+ [cytosol] | several | - | - | -
HMR_7040No2: (No2) | 2.17865e-05 prot_P04798 [extracellular] + pmet_HMR_7040 [cytosol] => bromobenzene-3,4-oxide [cytosol] + H2O [cytosol] + NADP+ [cytosol] | several | - | - | -
HMR_7040No3: (No3) | 2.17865e-05 prot_P24462 [extracellular] + pmet_HMR_7040 [cytosol] => bromobenzene-3,4-oxide [cytosol] + H2O [cytosol] + NADP+ [cytosol] | several | - | - | -
HMR_7048No1: (No1) | 2.17865e-05 prot_P20815 [extracellular] + pmet_HMR_7048 [cytosol] => bromobenzene-2,3-oxide [cytosol] + H2O [cytosol] + NADP+ [cytosol] | several | - | - | -
HMR_7048No2: (No2) | 2.17865e-05 prot_P04798 [extracellular] + pmet_HMR_7048 [cytosol] => bromobenzene-2,3-oxide [cytosol] + H2O [cytosol] + NADP+ [cytosol] | several | - | - | -
HMR_7048No3: (No3) | 2.17865e-05 prot_P24462 [extracellular] + pmet_HMR_7048 [cytosol] => bromobenzene-2,3-oxide [cytosol] + H2O [cytosol] + NADP+ [cytosol] | several | - | - | -
HMR_7053No1: (No1) | 2.17865e-05 prot_P20815 [extracellular] + pmet_HMR_7053 [cytosol] => 7-hydroxymethyl-12-methylbenz[a]anthracene [cytosol] + H2O [cytosol] + NADP+ [cytosol] | several | - | - | -
HMR_7053No2: (No2) | 2.17865e-05 prot_P04798 [extracellular] + pmet_HMR_7053 [cytosol] => 7-hydroxymethyl-12-methylbenz[a]anthracene [cytosol] + H2O [cytosol] + NADP+ [cytosol] | several | - | - | -
HMR_7053No3: (No3) | 2.17865e-05 prot_P24462 [extracellular] + pmet_HMR_7053 [cytosol] => 7-hydroxymethyl-12-methylbenz[a]anthracene [cytosol] + H2O [cytosol] + NADP+ [cytosol] | several | - | - | -
HMR_7054No1: (No1) | 2.17865e-05 prot_P20815 [extracellular] + pmet_HMR_7054 [cytosol] => 7,12-dimethylbenz[a]anthracene 5,6-oxide [cytosol] + H2O [cytosol] + NADP+ [cytosol] | several | - | - | -
HMR_7054No2: (No2) | 2.17865e-05 prot_P04798 [extracellular] + pmet_HMR_7054 [cytosol] => 7,12-dimethylbenz[a]anthracene 5,6-oxide [cytosol] + H2O [cytosol] + NADP+ [cytosol] | several | - | - | -
HMR_7054No3: (No3) | 2.17865e-05 prot_P24462 [extracellular] + pmet_HMR_7054 [cytosol] => 7,12-dimethylbenz[a]anthracene 5,6-oxide [cytosol] + H2O [cytosol] + NADP+ [cytosol] | several | - | - | -
HMR_7056No1: (No1) | 2.17865e-05 prot_P20815 [extracellular] + pmet_HMR_7056 [cytosol] => (1aalpha,2beta,3alpha,11calpha)-1a,2,3,11c-tetrahydro-6,11-dimethylbenzo[6,7]phenanthro[3,4-b]oxirene-2,3-diol [cytosol] + H2O [cytosol] + NADP+ [cytosol] | several | - | - | -
HMR_7056No2: (No2) | 2.17865e-05 prot_P04798 [extracellular] + pmet_HMR_7056 [cytosol] => (1aalpha,2beta,3alpha,11calpha)-1a,2,3,11c-tetrahydro-6,11-dimethylbenzo[6,7]phenanthro[3,4-b]oxirene-2,3-diol [cytosol] + H2O [cytosol] + NADP+ [cytosol] | several | - | - | -
HMR_7056No3: (No3) | 2.17865e-05 prot_P24462 [extracellular] + pmet_HMR_7056 [cytosol] => (1aalpha,2beta,3alpha,11calpha)-1a,2,3,11c-tetrahydro-6,11-dimethylbenzo[6,7]phenanthro[3,4-b]oxirene-2,3-diol [cytosol] + H2O [cytosol] + NADP+ [cytosol] | several | - | - | -
HMR_7060No1: (No1) | 2.17865e-05 prot_P20815 [extracellular] + pmet_HMR_7060 [cytosol] => 4-[(hydroxymethyl)nitrosoamino]-1-(3-pyridinyl)-1-butanone [cytosol] + H2O [cytosol] + NADP+ [cytosol] | several | - | - | -
HMR_7060No2: (No2) | 2.17865e-05 prot_P04798 [extracellular] + pmet_HMR_7060 [cytosol] => 4-[(hydroxymethyl)nitrosoamino]-1-(3-pyridinyl)-1-butanone [cytosol] + H2O [cytosol] + NADP+ [cytosol] | several | - | - | -
HMR_7060No3: (No3) | 2.17865e-05 prot_P24462 [extracellular] + pmet_HMR_7060 [cytosol] => 4-[(hydroxymethyl)nitrosoamino]-1-(3-pyridinyl)-1-butanone [cytosol] + H2O [cytosol] + NADP+ [cytosol] | several | - | - | -
HMR_7061No1: (No1) | 4-(n-nitrosomethylamino)-1-(3-pyridyl)-1-butanone [cytosol] + H+ [cytosol] + NADPH [cytosol] + O2 [cytosol] + 2.17865e-05 prot_P10635 [extracellular] => 4-hydroxy-4-(methylnitrosoamino)-1-(3-pyridinyl)-1-butanone [cytosol] + H2O [cytosol] + NADP+ [cytosol] | several | - | - | -
HMR_7078No1: (No1) | 2.17865e-05 prot_P20815 [extracellular] + pmet_HMR_7078 [cytosol] => 1-nitronaphthalene-5,6-oxide [cytosol] + H2O [cytosol] + NADP+ [cytosol] | several | - | - | -
HMR_7078No2: (No2) | 2.17865e-05 prot_P04798 [extracellular] + pmet_HMR_7078 [cytosol] => 1-nitronaphthalene-5,6-oxide [cytosol] + H2O [cytosol] + NADP+ [cytosol] | several | - | - | -
HMR_7078No3: (No3) | 2.17865e-05 prot_P24462 [extracellular] + pmet_HMR_7078 [cytosol] => 1-nitronaphthalene-5,6-oxide [cytosol] + H2O [cytosol] + NADP+ [cytosol] | several | - | - | -
HMR_7082No1: (No1) | 2.17865e-05 prot_P20815 [extracellular] + pmet_HMR_7082 [cytosol] => 1-nitronaphthalene-7,8-oxide [cytosol] + H2O [cytosol] + NADP+ [cytosol] | several | - | - | -
HMR_7082No2: (No2) | 2.17865e-05 prot_P04798 [extracellular] + pmet_HMR_7082 [cytosol] => 1-nitronaphthalene-7,8-oxide [cytosol] + H2O [cytosol] + NADP+ [cytosol] | several | - | - | -
HMR_7082No3: (No3) | 2.17865e-05 prot_P24462 [extracellular] + pmet_HMR_7082 [cytosol] => 1-nitronaphthalene-7,8-oxide [cytosol] + H2O [cytosol] + NADP+ [cytosol] | several | - | - | -
HMR_7088No1: (No1) | 2.17865e-05 prot_P20815 [extracellular] + pmet_HMR_7088 [cytosol] => 2,2-dichloroacetaldehyde [cytosol] + H2O [cytosol] + NADP+ [cytosol] | several | - | - | -
HMR_7088No2: (No2) | 2.17865e-05 prot_P04798 [extracellular] + pmet_HMR_7088 [cytosol] => 2,2-dichloroacetaldehyde [cytosol] + H2O [cytosol] + NADP+ [cytosol] | several | - | - | -
HMR_7088No3: (No3) | 2.17865e-05 prot_P24462 [extracellular] + pmet_HMR_7088 [cytosol] => 2,2-dichloroacetaldehyde [cytosol] + H2O [cytosol] + NADP+ [cytosol] | several | - | - | -
HMR_8059No1: (No1) | ebastine [endoplasmic reticulum] + H+ [endoplasmic reticulum] + NADPH [endoplasmic reticulum] + O2 [endoplasmic reticulum] + 2.17865e-05 prot_Q9HCS2 [extracellular] => H2O [endoplasmic reticulum] + hydroxylated-ebastine [endoplasmic reticulum] + NADP+ [endoplasmic reticulum] | several | - | - | -
HMR_0292No2: (No2) | 4.62963e-05 prot_Q6PCB7 [extracellular] + pmet_HMR_0292 [extracellular] => cis-gondoic acid [cytosol] | several | - | - | -
HMR_0296No2: (No2) | 4.62963e-05 prot_Q6PCB7 [extracellular] + pmet_HMR_0296 [extracellular] => 9-eicosenoic acid [cytosol] | several | - | - | -
HMR_0296No7: (No7) | 4.62963e-05 prot_Q6P1M0 [extracellular] + pmet_HMR_0296 [extracellular] => 9-eicosenoic acid [cytosol] | several | - | - | -
HMR_0300No2: (No2) | 4.62963e-05 prot_Q6PCB7 [extracellular] + pmet_HMR_0300 [extracellular] => 8,11-eicosadienoic acid [cytosol] | several | - | - | -
HMR_0300No4: (No4) | 4.62963e-05 prot_Q5K4L6 [extracellular] + pmet_HMR_0300 [extracellular] => 8,11-eicosadienoic acid [cytosol] | several | - | - | -
HMR_0300No7: (No7) | 4.62963e-05 prot_Q6P1M0 [extracellular] + pmet_HMR_0300 [extracellular] => 8,11-eicosadienoic acid [cytosol] | several | - | - | -
HMR_0304No2: (No2) | 4.62963e-05 prot_Q6PCB7 [extracellular] + pmet_HMR_0304 [extracellular] => mead acid [cytosol] | several | - | - | -
HMR_0304No4: (No4) | 4.62963e-05 prot_Q5K4L6 [extracellular] + pmet_HMR_0304 [extracellular] => mead acid [cytosol] | several | - | - | -
HMR_0304No7: (No7) | 4.62963e-05 prot_Q6P1M0 [extracellular] + pmet_HMR_0304 [extracellular] => mead acid [cytosol] | several | - | - | -
HMR_0308No2: (No2) | 4.62963e-05 prot_Q6PCB7 [extracellular] + pmet_HMR_0308 [extracellular] => henicosanoic acid [cytosol] | several | - | - | -
HMR_0308No4: (No4) | 4.62963e-05 prot_Q5K4L6 [extracellular] + pmet_HMR_0308 [extracellular] => henicosanoic acid [cytosol] | several | - | - | -
HMR_0308No7: (No7) | 4.62963e-05 prot_Q6P1M0 [extracellular] + pmet_HMR_0308 [extracellular] => henicosanoic acid [cytosol] | several | - | - | -
HMR_0312No2: (No2) | 4.62963e-05 prot_Q6PCB7 [extracellular] + pmet_HMR_0312 [extracellular] => behenic acid [cytosol] | several | - | - | -
HMR_0312No4: (No4) | 4.62963e-05 prot_Q5K4L6 [extracellular] + pmet_HMR_0312 [extracellular] => behenic acid [cytosol] | several | - | - | -
HMR_0312No7: (No7) | 4.62963e-05 prot_Q6P1M0 [extracellular] + pmet_HMR_0312 [extracellular] => behenic acid [cytosol] | several | - | - | -
HMR_0318No2: (No2) | 4.62963e-05 prot_Q6PCB7 [extracellular] + pmet_HMR_0318 [extracellular] => cis-erucic acid [cytosol] | several | - | - | -
HMR_0318No4: (No4) | 4.62963e-05 prot_Q5K4L6 [extracellular] + pmet_HMR_0318 [extracellular] => cis-erucic acid [cytosol] | several | - | - | -
HMR_0318No7: (No7) | 4.62963e-05 prot_Q6P1M0 [extracellular] + pmet_HMR_0318 [extracellular] => cis-erucic acid [cytosol] | several | - | - | -
HMR_0322No2: (No2) | 4.62963e-05 prot_Q6PCB7 [extracellular] + pmet_HMR_0322 [extracellular] => cis-cetoleic acid [cytosol] | several | - | - | -
HMR_0322No4: (No4) | 4.62963e-05 prot_Q5K4L6 [extracellular] + pmet_HMR_0322 [extracellular] => cis-cetoleic acid [cytosol] | several | - | - | -
HMR_0322No7: (No7) | 4.62963e-05 prot_Q6P1M0 [extracellular] + pmet_HMR_0322 [extracellular] => cis-cetoleic acid [cytosol] | several | - | - | -
HMR_0326No2: (No2) | 4.62963e-05 prot_Q6PCB7 [extracellular] + pmet_HMR_0326 [extracellular] => tricosanoic acid [cytosol] | several | - | - | -
HMR_0326No4: (No4) | 4.62963e-05 prot_Q5K4L6 [extracellular] + pmet_HMR_0326 [extracellular] => tricosanoic acid [cytosol] | several | - | - | -
HMR_0326No7: (No7) | 4.62963e-05 prot_Q6P1M0 [extracellular] + pmet_HMR_0326 [extracellular] => tricosanoic acid [cytosol] | several | - | - | -
HMR_0330No2: (No2) | 4.62963e-05 prot_Q6PCB7 [extracellular] + pmet_HMR_0330 [extracellular] => lignocerate [cytosol] | several | - | - | -
HMR_0330No4: (No4) | 4.62963e-05 prot_Q5K4L6 [extracellular] + pmet_HMR_0330 [extracellular] => lignocerate [cytosol] | several | - | - | -
HMR_0330No7: (No7) | 4.62963e-05 prot_Q6P1M0 [extracellular] + pmet_HMR_0330 [extracellular] => lignocerate [cytosol] | several | - | - | -
HMR_0336No2: (No2) | 4.62963e-05 prot_Q6PCB7 [extracellular] + pmet_HMR_0336 [extracellular] => nervonic acid [cytosol] | several | - | - | -
HMR_0336No4: (No4) | 4.62963e-05 prot_Q5K4L6 [extracellular] + pmet_HMR_0336 [extracellular] => nervonic acid [cytosol] | several | - | - | -
HMR_0336No7: (No7) | 4.62963e-05 prot_Q6P1M0 [extracellular] + pmet_HMR_0336 [extracellular] => nervonic acid [cytosol] | several | - | - | -
HMR_0340No2: (No2) | 4.62963e-05 prot_Q6PCB7 [extracellular] + pmet_HMR_0340 [extracellular] => cerotic acid [cytosol] | several | - | - | -
HMR_0340No4: (No4) | 4.62963e-05 prot_Q5K4L6 [extracellular] + pmet_HMR_0340 [extracellular] => cerotic acid [cytosol] | several | - | - | -
HMR_0340No7: (No7) | 4.62963e-05 prot_Q6P1M0 [extracellular] + pmet_HMR_0340 [extracellular] => cerotic acid [cytosol] | several | - | - | -
HMR_0344No2: (No2) | 4.62963e-05 prot_Q6PCB7 [extracellular] + pmet_HMR_0344 [extracellular] => ximenic acid [cytosol] | several | - | - | -
HMR_0344No4: (No4) | 4.62963e-05 prot_Q5K4L6 [extracellular] + pmet_HMR_0344 [extracellular] => ximenic acid [cytosol] | several | - | - | -
HMR_0344No7: (No7) | 4.62963e-05 prot_Q6P1M0 [extracellular] + pmet_HMR_0344 [extracellular] => ximenic acid [cytosol] | several | - | - | -
HMR_0348No2: (No2) | 4.62963e-05 prot_Q6PCB7 [extracellular] + pmet_HMR_0348 [extracellular] => linolenate [cytosol] | several | - | - | -
HMR_0348No4: (No4) | 4.62963e-05 prot_Q5K4L6 [extracellular] + pmet_HMR_0348 [extracellular] => linolenate [cytosol] | several | - | - | -
HMR_0348No7: (No7) | 4.62963e-05 prot_Q6P1M0 [extracellular] + pmet_HMR_0348 [extracellular] => linolenate [cytosol] | several | - | - | -
HMR_0352No2: (No2) | 4.62963e-05 prot_Q6PCB7 [extracellular] + pmet_HMR_0352 [extracellular] => stearidonic acid [cytosol] | several | - | - | -
HMR_0352No4: (No4) | 4.62963e-05 prot_Q5K4L6 [extracellular] + pmet_HMR_0352 [extracellular] => stearidonic acid [cytosol] | several | - | - | -
HMR_0352No7: (No7) | 4.62963e-05 prot_Q6P1M0 [extracellular] + pmet_HMR_0352 [extracellular] => stearidonic acid [cytosol] | several | - | - | -
HMR_0356No2: (No2) | 4.62963e-05 prot_Q6PCB7 [extracellular] + pmet_HMR_0356 [extracellular] => omega-3-arachidonic acid [cytosol] | several | - | - | -
HMR_0356No4: (No4) | 4.62963e-05 prot_Q5K4L6 [extracellular] + pmet_HMR_0356 [extracellular] => omega-3-arachidonic acid [cytosol] | several | - | - | -
HMR_0356No7: (No7) | 4.62963e-05 prot_Q6P1M0 [extracellular] + pmet_HMR_0356 [extracellular] => omega-3-arachidonic acid [cytosol] | several | - | - | -
HMR_0360No2: (No2) | 4.62963e-05 prot_Q6PCB7 [extracellular] + pmet_HMR_0360 [extracellular] => EPA [cytosol] | several | - | - | -
HMR_0360No4: (No4) | 4.62963e-05 prot_Q5K4L6 [extracellular] + pmet_HMR_0360 [extracellular] => EPA [cytosol] | several | - | - | -
HMR_0360No7: (No7) | 4.62963e-05 prot_Q6P1M0 [extracellular] + pmet_HMR_0360 [extracellular] => EPA [cytosol] | several | - | - | -
HMR_0364No2: (No2) | 4.62963e-05 prot_Q6PCB7 [extracellular] + pmet_HMR_0364 [extracellular] => DPA [cytosol] | several | - | - | -
HMR_0364No4: (No4) | 4.62963e-05 prot_Q5K4L6 [extracellular] + pmet_HMR_0364 [extracellular] => DPA [cytosol] | several | - | - | -
HMR_0364No7: (No7) | 4.62963e-05 prot_Q6P1M0 [extracellular] + pmet_HMR_0364 [extracellular] => DPA [cytosol] | several | - | - | -
HMR_0368No2: (No2) | 4.62963e-05 prot_Q6PCB7 [extracellular] + pmet_HMR_0368 [extracellular] => (9Z,12Z,15Z,18Z,21Z)-TPA [cytosol] | several | - | - | -
HMR_0368No3: (No3) | 4.62963e-05 prot_P16671 [extracellular] + pmet_HMR_0368 [extracellular] => (9Z,12Z,15Z,18Z,21Z)-TPA [cytosol] | several | - | - | -
HMR_0368No4: (No4) | 4.62963e-05 prot_Q5K4L6 [extracellular] + pmet_HMR_0368 [extracellular] => (9Z,12Z,15Z,18Z,21Z)-TPA [cytosol] | several | - | - | -
HMR_0368No5: (No5) | 4.62963e-05 prot_P07148 [extracellular] + pmet_HMR_0368 [extracellular] => (9Z,12Z,15Z,18Z,21Z)-TPA [cytosol] | several | - | - | -
HMR_0368No7: (No7) | 4.62963e-05 prot_Q6P1M0 [extracellular] + pmet_HMR_0368 [extracellular] => (9Z,12Z,15Z,18Z,21Z)-TPA [cytosol] | several | - | - | -
HMR_0372No1: (No1) | 4.62963e-05 prot_P05413 [extracellular] + pmet_HMR_0372 [extracellular] => (6Z,9Z,12Z,15Z,18Z,21Z)-THA [cytosol] | several | - | - | -
HMR_0372No2: (No2) | 4.62963e-05 prot_Q6PCB7 [extracellular] + pmet_HMR_0372 [extracellular] => (6Z,9Z,12Z,15Z,18Z,21Z)-THA [cytosol] | several | - | - | -
HMR_0372No3: (No3) | 4.62963e-05 prot_P16671 [extracellular] + pmet_HMR_0372 [extracellular] => (6Z,9Z,12Z,15Z,18Z,21Z)-THA [cytosol] | several | - | - | -
HMR_0372No4: (No4) | 4.62963e-05 prot_Q5K4L6 [extracellular] + pmet_HMR_0372 [extracellular] => (6Z,9Z,12Z,15Z,18Z,21Z)-THA [cytosol] | several | - | - | -
HMR_0372No5: (No5) | 4.62963e-05 prot_P07148 [extracellular] + pmet_HMR_0372 [extracellular] => (6Z,9Z,12Z,15Z,18Z,21Z)-THA [cytosol] | several | - | - | -
HMR_0372No6: (No6) | 4.62963e-05 prot_Q01469 [extracellular] + pmet_HMR_0372 [extracellular] => (6Z,9Z,12Z,15Z,18Z,21Z)-THA [cytosol] | several | - | - | -
HMR_0372No7: (No7) | 4.62963e-05 prot_Q6P1M0 [extracellular] + pmet_HMR_0372 [extracellular] => (6Z,9Z,12Z,15Z,18Z,21Z)-THA [cytosol] | several | - | - | -
HMR_0372No8: (No8) | 4.62963e-05 prot_P15090 [extracellular] + pmet_HMR_0372 [extracellular] => (6Z,9Z,12Z,15Z,18Z,21Z)-THA [cytosol] | several | - | - | -
HMR_0376No1: (No1) | 4.62963e-05 prot_P05413 [extracellular] + pmet_HMR_0376 [extracellular] => DHA [cytosol] | several | - | - | -
HMR_0376No2: (No2) | 4.62963e-05 prot_Q6PCB7 [extracellular] + pmet_HMR_0376 [extracellular] => DHA [cytosol] | several | - | - | -
HMR_0376No3: (No3) | 4.62963e-05 prot_P16671 [extracellular] + pmet_HMR_0376 [extracellular] => DHA [cytosol] | several | - | - | -
HMR_0376No4: (No4) | 4.62963e-05 prot_Q5K4L6 [extracellular] + pmet_HMR_0376 [extracellular] => DHA [cytosol] | several | - | - | -
HMR_0376No5: (No5) | 4.62963e-05 prot_P07148 [extracellular] + pmet_HMR_0376 [extracellular] => DHA [cytosol] | several | - | - | -
HMR_0376No6: (No6) | 4.62963e-05 prot_Q01469 [extracellular] + pmet_HMR_0376 [extracellular] => DHA [cytosol] | several | - | - | -
HMR_0376No7: (No7) | 4.62963e-05 prot_Q6P1M0 [extracellular] + pmet_HMR_0376 [extracellular] => DHA [cytosol] | several | - | - | -
HMR_0376No8: (No8) | 4.62963e-05 prot_P15090 [extracellular] + pmet_HMR_0376 [extracellular] => DHA [cytosol] | several | - | - | -
HMR_0380No1: (No1) | 4.62963e-05 prot_P05413 [extracellular] + pmet_HMR_0380 [extracellular] => (11Z,14Z,17Z)-eicosatrienoic acid [cytosol] | several | - | - | -
HMR_0380No2: (No2) | 4.62963e-05 prot_Q6PCB7 [extracellular] + pmet_HMR_0380 [extracellular] => (11Z,14Z,17Z)-eicosatrienoic acid [cytosol] | several | - | - | -
HMR_0380No3: (No3) | 4.62963e-05 prot_P16671 [extracellular] + pmet_HMR_0380 [extracellular] => (11Z,14Z,17Z)-eicosatrienoic acid [cytosol] | several | - | - | -
HMR_0380No4: (No4) | 4.62963e-05 prot_Q5K4L6 [extracellular] + pmet_HMR_0380 [extracellular] => (11Z,14Z,17Z)-eicosatrienoic acid [cytosol] | several | - | - | -
HMR_0380No5: (No5) | 4.62963e-05 prot_P07148 [extracellular] + pmet_HMR_0380 [extracellular] => (11Z,14Z,17Z)-eicosatrienoic acid [cytosol] | several | - | - | -
HMR_0380No6: (No6) | 4.62963e-05 prot_Q01469 [extracellular] + pmet_HMR_0380 [extracellular] => (11Z,14Z,17Z)-eicosatrienoic acid [cytosol] | several | - | - | -
HMR_0380No7: (No7) | 4.62963e-05 prot_Q6P1M0 [extracellular] + pmet_HMR_0380 [extracellular] => (11Z,14Z,17Z)-eicosatrienoic acid [cytosol] | several | - | - | -
HMR_0380No8: (No8) | 4.62963e-05 prot_P15090 [extracellular] + pmet_HMR_0380 [extracellular] => (11Z,14Z,17Z)-eicosatrienoic acid [cytosol] | several | - | - | -
HMR_0384No1: (No1) | 4.62963e-05 prot_P05413 [extracellular] + pmet_HMR_0384 [extracellular] => 13,16,19-docosatrienoic acid [cytosol] | several | - | - | -
HMR_0384No2: (No2) | 4.62963e-05 prot_Q6PCB7 [extracellular] + pmet_HMR_0384 [extracellular] => 13,16,19-docosatrienoic acid [cytosol] | several | - | - | -
HMR_0384No3: (No3) | 4.62963e-05 prot_P16671 [extracellular] + pmet_HMR_0384 [extracellular] => 13,16,19-docosatrienoic acid [cytosol] | several | - | - | -
HMR_0384No4: (No4) | 4.62963e-05 prot_Q5K4L6 [extracellular] + pmet_HMR_0384 [extracellular] => 13,16,19-docosatrienoic acid [cytosol] | several | - | - | -
HMR_0384No5: (No5) | 4.62963e-05 prot_P07148 [extracellular] + pmet_HMR_0384 [extracellular] => 13,16,19-docosatrienoic acid [cytosol] | several | - | - | -
HMR_0384No6: (No6) | 4.62963e-05 prot_Q01469 [extracellular] + pmet_HMR_0384 [extracellular] => 13,16,19-docosatrienoic acid [cytosol] | several | - | - | -
HMR_0384No7: (No7) | 4.62963e-05 prot_Q6P1M0 [extracellular] + pmet_HMR_0384 [extracellular] => 13,16,19-docosatrienoic acid [cytosol] | several | - | - | -
HMR_0384No8: (No8) | 4.62963e-05 prot_P15090 [extracellular] + pmet_HMR_0384 [extracellular] => 13,16,19-docosatrienoic acid [cytosol] | several | - | - | -
HMR_0388No1: (No1) | 4.62963e-05 prot_P05413 [extracellular] + pmet_HMR_0388 [extracellular] => 10,13,16,19-docosatetraenoic acid [cytosol] | several | - | - | -
HMR_0388No2: (No2) | 4.62963e-05 prot_Q6PCB7 [extracellular] + pmet_HMR_0388 [extracellular] => 10,13,16,19-docosatetraenoic acid [cytosol] | several | - | - | -
HMR_0388No3: (No3) | 4.62963e-05 prot_P16671 [extracellular] + pmet_HMR_0388 [extracellular] => 10,13,16,19-docosatetraenoic acid [cytosol] | several | - | - | -
HMR_0388No4: (No4) | 4.62963e-05 prot_Q5K4L6 [extracellular] + pmet_HMR_0388 [extracellular] => 10,13,16,19-docosatetraenoic acid [cytosol] | several | - | - | -
HMR_0388No5: (No5) | 4.62963e-05 prot_P07148 [extracellular] + pmet_HMR_0388 [extracellular] => 10,13,16,19-docosatetraenoic acid [cytosol] | several | - | - | -
HMR_0388No6: (No6) | 4.62963e-05 prot_Q01469 [extracellular] + pmet_HMR_0388 [extracellular] => 10,13,16,19-docosatetraenoic acid [cytosol] | several | - | - | -
HMR_0388No7: (No7) | 4.62963e-05 prot_Q6P1M0 [extracellular] + pmet_HMR_0388 [extracellular] => 10,13,16,19-docosatetraenoic acid [cytosol] | several | - | - | -
HMR_0388No8: (No8) | 4.62963e-05 prot_P15090 [extracellular] + pmet_HMR_0388 [extracellular] => 10,13,16,19-docosatetraenoic acid [cytosol] | several | - | - | -
HMR_0392No1: (No1) | 4.62963e-05 prot_P05413 [extracellular] + pmet_HMR_0392 [extracellular] => 12,15,18,21-tetracosatetraenoic acid [cytosol] | several | - | - | -
HMR_0392No2: (No2) | 4.62963e-05 prot_Q6PCB7 [extracellular] + pmet_HMR_0392 [extracellular] => 12,15,18,21-tetracosatetraenoic acid [cytosol] | several | - | - | -
HMR_0392No3: (No3) | 4.62963e-05 prot_P16671 [extracellular] + pmet_HMR_0392 [extracellular] => 12,15,18,21-tetracosatetraenoic acid [cytosol] | several | - | - | -
HMR_0392No4: (No4) | 4.62963e-05 prot_Q5K4L6 [extracellular] + pmet_HMR_0392 [extracellular] => 12,15,18,21-tetracosatetraenoic acid [cytosol] | several | - | - | -
HMR_0392No5: (No5) | 4.62963e-05 prot_P07148 [extracellular] + pmet_HMR_0392 [extracellular] => 12,15,18,21-tetracosatetraenoic acid [cytosol] | several | - | - | -
HMR_0392No6: (No6) | 4.62963e-05 prot_Q01469 [extracellular] + pmet_HMR_0392 [extracellular] => 12,15,18,21-tetracosatetraenoic acid [cytosol] | several | - | - | -
HMR_0392No7: (No7) | 4.62963e-05 prot_Q6P1M0 [extracellular] + pmet_HMR_0392 [extracellular] => 12,15,18,21-tetracosatetraenoic acid [cytosol] | several | - | - | -
HMR_0392No8: (No8) | 4.62963e-05 prot_P15090 [extracellular] + pmet_HMR_0392 [extracellular] => 12,15,18,21-tetracosatetraenoic acid [cytosol] | several | - | - | -
HMR_0396No1: (No1) | 4.62963e-05 prot_P05413 [extracellular] + pmet_HMR_0396 [extracellular] => linoleate [cytosol] | several | - | - | -
HMR_0396No2: (No2) | 4.62963e-05 prot_Q6PCB7 [extracellular] + pmet_HMR_0396 [extracellular] => linoleate [cytosol] | several | - | - | -
HMR_0396No3: (No3) | 4.62963e-05 prot_P16671 [extracellular] + pmet_HMR_0396 [extracellular] => linoleate [cytosol] | several | - | - | -
HMR_0396No4: (No4) | 4.62963e-05 prot_Q5K4L6 [extracellular] + pmet_HMR_0396 [extracellular] => linoleate [cytosol] | several | - | - | -
HMR_0396No5: (No5) | 4.62963e-05 prot_P07148 [extracellular] + pmet_HMR_0396 [extracellular] => linoleate [cytosol] | several | - | - | -
HMR_0396No6: (No6) | 4.62963e-05 prot_Q01469 [extracellular] + pmet_HMR_0396 [extracellular] => linoleate [cytosol] | several | - | - | -
HMR_0396No7: (No7) | 4.62963e-05 prot_Q6P1M0 [extracellular] + pmet_HMR_0396 [extracellular] => linoleate [cytosol] | several | - | - | -
HMR_0396No8: (No8) | 4.62963e-05 prot_P15090 [extracellular] + pmet_HMR_0396 [extracellular] => linoleate [cytosol] | several | - | - | -
HMR_0400No1: (No1) | 4.62963e-05 prot_P05413 [extracellular] + pmet_HMR_0400 [extracellular] => gamma-linolenate [cytosol] | several | - | - | -
HMR_0400No2: (No2) | 4.62963e-05 prot_Q6PCB7 [extracellular] + pmet_HMR_0400 [extracellular] => gamma-linolenate [cytosol] | several | - | - | -
HMR_0400No3: (No3) | 4.62963e-05 prot_P16671 [extracellular] + pmet_HMR_0400 [extracellular] => gamma-linolenate [cytosol] | several | - | - | -
HMR_0400No4: (No4) | 4.62963e-05 prot_Q5K4L6 [extracellular] + pmet_HMR_0400 [extracellular] => gamma-linolenate [cytosol] | several | - | - | -
HMR_0400No5: (No5) | 4.62963e-05 prot_P07148 [extracellular] + pmet_HMR_0400 [extracellular] => gamma-linolenate [cytosol] | several | - | - | -
HMR_0400No6: (No6) | 4.62963e-05 prot_Q01469 [extracellular] + pmet_HMR_0400 [extracellular] => gamma-linolenate [cytosol] | several | - | - | -
HMR_0400No7: (No7) | 4.62963e-05 prot_Q6P1M0 [extracellular] + pmet_HMR_0400 [extracellular] => gamma-linolenate [cytosol] | several | - | - | -
HMR_0400No8: (No8) | 4.62963e-05 prot_P15090 [extracellular] + pmet_HMR_0400 [extracellular] => gamma-linolenate [cytosol] | several | - | - | -
HMR_0404No1: (No1) | 4.62963e-05 prot_P05413 [extracellular] + pmet_HMR_0404 [extracellular] => dihomo-gamma-linolenate [cytosol] | several | - | - | -
HMR_0404No2: (No2) | 4.62963e-05 prot_Q6PCB7 [extracellular] + pmet_HMR_0404 [extracellular] => dihomo-gamma-linolenate [cytosol] | several | - | - | -
HMR_0404No3: (No3) | 4.62963e-05 prot_P16671 [extracellular] + pmet_HMR_0404 [extracellular] => dihomo-gamma-linolenate [cytosol] | several | - | - | -
HMR_0404No4: (No4) | 4.62963e-05 prot_Q5K4L6 [extracellular] + pmet_HMR_0404 [extracellular] => dihomo-gamma-linolenate [cytosol] | several | - | - | -
HMR_0404No5: (No5) | 4.62963e-05 prot_P07148 [extracellular] + pmet_HMR_0404 [extracellular] => dihomo-gamma-linolenate [cytosol] | several | - | - | -
HMR_0404No6: (No6) | 4.62963e-05 prot_Q01469 [extracellular] + pmet_HMR_0404 [extracellular] => dihomo-gamma-linolenate [cytosol] | several | - | - | -
HMR_0404No7: (No7) | 4.62963e-05 prot_Q6P1M0 [extracellular] + pmet_HMR_0404 [extracellular] => dihomo-gamma-linolenate [cytosol] | several | - | - | -
HMR_0404No8: (No8) | 4.62963e-05 prot_P15090 [extracellular] + pmet_HMR_0404 [extracellular] => dihomo-gamma-linolenate [cytosol] | several | - | - | -
HMR_0408No1: (No1) | 4.62963e-05 prot_P05413 [extracellular] + pmet_HMR_0408 [extracellular] => arachidonate [cytosol] | several | - | - | -
HMR_0408No2: (No2) | 4.62963e-05 prot_Q6PCB7 [extracellular] + pmet_HMR_0408 [extracellular] => arachidonate [cytosol] | several | - | - | -
HMR_0408No3: (No3) | 4.62963e-05 prot_P16671 [extracellular] + pmet_HMR_0408 [extracellular] => arachidonate [cytosol] | several | - | - | -
HMR_0408No4: (No4) | 4.62963e-05 prot_Q5K4L6 [extracellular] + pmet_HMR_0408 [extracellular] => arachidonate [cytosol] | several | - | - | -
HMR_0408No5: (No5) | 4.62963e-05 prot_P07148 [extracellular] + pmet_HMR_0408 [extracellular] => arachidonate [cytosol] | several | - | - | -
HMR_0408No6: (No6) | 4.62963e-05 prot_Q01469 [extracellular] + pmet_HMR_0408 [extracellular] => arachidonate [cytosol] | several | - | - | -
HMR_0408No7: (No7) | 4.62963e-05 prot_Q6P1M0 [extracellular] + pmet_HMR_0408 [extracellular] => arachidonate [cytosol] | several | - | - | -
HMR_0408No8: (No8) | 4.62963e-05 prot_P15090 [extracellular] + pmet_HMR_0408 [extracellular] => arachidonate [cytosol] | several | - | - | -
HMR_0412No1: (No1) | 4.62963e-05 prot_P05413 [extracellular] + pmet_HMR_0412 [extracellular] => adrenic acid [cytosol] | several | - | - | -